Transport, Outer Membrane Porin in Pseudomonas aeruginosa PAO1
Subsystem of reference_database_600 (csiro/PLUM), a genome-scale metabolic model of Pseudomonas aeruginosa PAO1. It holds 3 reactions.
The model file names no subsystems; reactions are grouped by the subsystem or pathway that their identifiers have in BiGG, VMH, KEGG or MetaCyc, so a group may be only a fragment of its pathway.

- H+ [extracellular space] -> H+ [compartment p]. Proton transport via diffusion (extracellular to periplasm), no gene assigned.
- Cis-Aconitate [extracellular space] -> Cis-Aconitate [compartment p]. Cisaconitat transport via diffusion extracellular to periplasm, no gene assigned.
- L-Fucose [extracellular space] -> L-Fucose [compartment p]. L-fucose transport via diffusion (extracellular to periplasm), no gene assigned.